Membrane Lipid Metabolism in an organism or community that the file does not name
Subsystem of MegaModel for ASV00155 from 3 GCFs (ModelSEED/ProjectNotebooks), a genome-scale metabolic model of an organism or community that the file does not name. It holds 3 reactions.
The model file names no subsystems; reactions are grouped by the subsystem or pathway that their identifiers have in BiGG, VMH, KEGG or MetaCyc, so a group may be only a fragment of its pathway.

1. Acetyl Coenzyme A Acp Transacylase, EC 2.3.1.38
   acyl carrier protein + Acetyl-CoA <-> Acetyl-ACP + Coenzyme A  (cytosol)
   MetaNetX MNXR35617

2. beta-ketoacyl-ACP synthase, EC 2.3.1.41
   Acetyl-ACP + proton + Malonyl-[acyl-carrier protein] -> acyl carrier protein + Acetoacetyl-ACP + Carbon dioxide  (cytosol)
   MetaNetX MNXR83172

3. Malonyl Coenzyme A-Acp Transacylase, EC 2.3.1.85
   acyl carrier protein + Malonyl-CoA <-> Coenzyme A + Malonyl-[acyl-carrier protein]  (cytosol)
   MetaNetX MNXR35619